iBsu1147_modify (tibbdc/ecBSU1): genome-scale metabolic model of Bacillus subtilis subsp. subtilis str. 168
File iBsu1147_modify.xml in the GitHub repository tibbdc/ecBSU1.

The model has 1742 reactions, 1456 metabolites and 1144 genes. Metabolites by compartment: cytosol 1202, extracellular space 254.
The model file names no subsystems; reactions are grouped by the subsystem or pathway that their identifiers have in BiGG, VMH, KEGG or MetaCyc, so a group may be only a fragment of its pathway.

Subsystems (reactions, genes):
- Reactions with no subsystem: 310, 190
- Exchange and demand reactions: 254, 0
- Transport: 208, 187
- Cofactor and Prosthetic Group Biosynthesis: 70, 85
- Alternate Carbon Metabolism: 67, 72
- Nucleotide Salvage Pathway: 66, 39
- Transport, extracellular: 49, 59
- Cell Envelope Biosynthesis: 48, 41
- Arginine and proline metabolism: 29, 42
- Glycerophospholipid metabolism: 28, 10
- Glycolysis / Gluconeogenesis: 22, 24
- Purine and Pyrimidine Biosynthesis: 21, 21
- Methionine Metabolism: 19, 17
- Pyrimidine metabolism: 18, 4
- Tyrosine, Tryptophan, and Phenylalanine Metabolism: 17, 19
- Valine, leucine, and isoleucine metabolism: 17, 17
- tRNA charging: 17, 20
- Histidine metabolism: 16, 20
- Membrane Lipid Metabolism: 16, 12
- Pentose phosphate pathway: 15, 17
- Fatty acid biosynthesis: 15, 19
- Valine, leucine and isoleucine degradation: 14, 9
- Purine metabolism: 13, 9
- Transport, Inner Membrane: 12, 25
- Threonine and Lysine Metabolism: 11, 13
- Carbohydrates and related molecules: 11, 11
- Amino acids and related molecules: 10, 7
- Glycine and Serine Metabolism: 9, 10
- Citric Acid Cycle: 9, 13
- Cysteine Metabolism: 8, 10
- Alanine and Aspartate Metabolism: 8, 15
- Glycine, serine and threonine metabolism: 8, 8
- Nitrogen metabolism: 7, 11
- Butanoate metabolism: 7, 8
- Nucleotides: 7, 5
- Pyruvate metabolism: 7, 10
- Glyoxylate and dicarboxylate metabolism: 7, 10
- Phenylalanine, tyrosine and tryptophan biosynthesis: 7, 8
- Nucleotides and nucleic acids: 7, 4
- Membrane bioenergetics: 7, 27
- Starch and sucrose metabolism: 6, 6
- Galactose metabolism: 6, 4
- Fructose and mannose metabolism: 6, 10
- Folate Metabolism: 6, 7
- Fatty Acid Degradation: 6, 11
- Lipids: 6, 12
- Inorganic Ion Transport and Metabolism: 6, 5
- Glutamate metabolism: 5, 11
- Anaplerotic Reactions: 5, 7
- Urea cycle/amino group metabolism: 5, 6
- Pentose and glucuronate interconversions: 5, 4
- Oxidative Phosphorylation: 4, 18
- Glutathione metabolism: 4, 5
- Aminosugar metabolism: 4, 4
- Methane metabolism: 4, 5
- Glyoxylate Metabolism: 4, 6
- Murein Recycling: 4, 3
- Terpenoid backbone biosynthesis: 4, 4
- Pantothenate and CoA biosynthesis: 4, 4
- Lysine biosynthesis: 4, 4
- Valine, leucine and isoleucine biosynthesis: 4, 3
- Naphthalene degradation: 4, 2
- Metabolism of xenobiotics by cytochrome P450: 4, 1
- Central Metabolism: 3, 5
- TETRAHYDROBIOPTERIN METABOLISM: 3, 2
- Thiamine metabolism: 3, 5
- Propanoate metabolism: 3, 5
- Methylglyoxal Metabolism: 3, 9
- Biosynthesis of steroids: 3, 4
- Inositol phosphate metabolism: 3, 2
- Carotenoid biosynthesis: 3, 1
- NAD Metabolism: 3, 4
- Porphyrin and chlorophyll metabolism: 3, 5
- Fatty Acid Metabolism: 3, 7
- Sulfur metabolism: 3, 8
- Ubiquinone and other terpenoid-quinone biosynthesis: 3, 4
- Secondary transporters: 3, 2
- Fatty acid activation: 3, 4
- Cell wall: 2, 8
- UREA CYCLE: 2, 5
- NAD Biosynthesis: 2, 2
- Cholesterol metabolism: 2, 4
- Amino sugar and nucleotide sugar metabolism: 2, 2
- Amino Acid Metabolism: 2, 2
- Nucleotide interconversion: 2, 4
- Inositol Metabolism: 2, 2
- Teichoic acid biosynthesis: 2, 3
- One carbon pool by folate: 2, 2
- Lysine metabolism: 2, 0
- Aminobenzoate degradation: 2, 2
- Folate biosynthesis: 2, 3
- Primary bile acid biosynthesis: 2, 1
- Peptidoglycan biosynthesis: 2, 15
- Other function: 2, 5
- Transport, Outer Membrane Porin: 2, 4
- Coenzymes and prosthetic groups: 2, 1
- Putative Transporters: 2, 1
- Transport, mitochondria: 2, 4
- ROS Detoxification: 1, 3
- Glycolysis / Gluconeogenesis;Alanine and aspartate metabolism: 1, 5
- Biomass and maintenance functions: 1, 0
- Pyruvate Met: 1, 1
- Alanine, aspartate and glutamate metabolism: 1, 1
- TCA cycle: 1, 1
- Glycine, serine and threonine metabolism;Lysine biosynthesis: 1, 3
- Nucleotide Metabolism: 1, 1
- Dioxin degradation: 1, 1
- Stickland Reaction: 1, 1
- Cofactor biosynthesis: Folate biosynthesis: 1, 1
- Ubiquinone Biosynthesis: 1, 1
- Lysine degradation: 1, 2
- Glycolysis / Gluconeogenesis;Carbon fixation: 1, 1
- Pentose phosphate pathway;Carbon fixation: 1, 1
- Nucleic acid degradation: 1, 2
- Phenylalanine metabolism: 1, 1
- Murein Biosynthesis: 1, 1
- Carbon fixation: 1, 1
- Raffinose Metabolism: 1, 1
- Phosphate and sulfur: 1, 0
- Alternate Carbon and Nitrogen source, Amines and Polyamines Metabolism: 1, 1
- Gluconeogenesis: 1, 2
- 4 hydroxyphenylacetate catabolism: 1, 1
- Penicillin and cephalosporin biosynthesis: 1, 1
- Aromatic Acid Breakdown: 1, 1
- Proline Metabolism: 1, 0
- Citrate cycle (TCA cycle): 1, 1
- Riboflavin metabolism: 1, 1
- tRNA Metabolism: 1, 1
- Cyanoamino acid metabolism: 1, 1
- Tetrahydrobiopterin: 1, 1
- Selenocompound metabolism: 1, 1
- Chlorocyclohexane and chlorobenzene degradation: 1, 1
- Aromatic Compounds Degradation, Toluene Pathway: 1, 1
- poly(ribitol phosphate) wall teichoic acid biosynthesis I (B. subtilis): 1, 1
- Quinone Biosynthesis: 1, 2
- Polycyclic aromatic hydrocarbon degradation: 1, 1
- Other Amino Acid Metabolism: 1, 1
- siderophore biosynthesis: 1, 1
- Lipoic acid metabolism: 1, 1
- Ascorbate and aldarate metabolism: 1, 1
- fructoselysine and psicoselysine degradation: 1, 1
- Aminoacyl-tRNA biosynthesis: 1, 1
- Phosphonate and phosphinate metabolism: 1, 1
- arachidonate metabolites biosynthesis: 1, 1
- Transport, ABC system: 1, 8
- 2PG transport: 1, 0
- 3PG transport: 1, 0
- DGLU transport: 1, 0
- 1 2 Propanediol Catabolism: 1, 1
- acetoin degradation: 1, 2
- Cell wall biosynthesis: 1, 1
- Glycerolipid metabolism: 1, 2
- superpathway of phospholipid biosynthesis I (bacteria): 1, 2
- ATP-driven transport: 1, 3